Metabolic pathways - Rana temporaria (common frog) (part 9 of 14)
KEGG pathway rtem01100
Organism: Rana temporaria (common frog) (Eukaryotes > Animals > Amphibians > Anura)
Projected from a reference pathway through KEGG orthologs, so not all of it need apply to this organism.

Further reactions:
- Tetrahydrofolate <=> 10-Formyltetrahydrofolate. 10-Formyltetrahydrofolate + NADP+ + H2O <=> Tetrahydrofolate + CO2 + NADPH + H+ (R00941, EC 1.5.1.6). Catalysed by formyltetrahydrofolate dehydrogenase: ALDH1L2 (120932117), 120945119.
- 5,10-Methylenetetrahydrofolate <=> 5-Methyltetrahydrofolate. 5-Methyltetrahydrofolate + NADP+ <=> 5,10-Methylenetetrahydrofolate + NADPH + H+ (R01224, EC 1.5.1.53). Catalysed by methylenetetrahydrofolate reductase (NADPH): MTHFR (120915514).
- Tetrahydrofolate <=> Folinic acid. Folinic acid + L-Glutamate <=> Tetrahydrofolate + N-Formyl-L-glutamate (R03189, EC 2.1.2.5). Catalysed by glutamate formiminotransferase / formiminotetrahydrofolate cyclodeaminase: FTCD.
- Folinic acid <=> 5,10-Methenyltetrahydrofolate. ATP + Folinic acid + H+ <=> ADP + Orthophosphate + 5,10-Methenyltetrahydrofolate (R02301, EC 6.3.3.2). Catalysed by 5-formyltetrahydrofolate cyclo-ligase: MTHFS (120931067).
- 5,10-Methenyltetrahydrofolate <=> 5-Formiminotetrahydrofolate. 5-Formiminotetrahydrofolate + H+ <=> 5,10-Methenyltetrahydrofolate + Ammonia (R02302, EC 4.3.1.4). Catalysed by glutamate formiminotransferase / formiminotetrahydrofolate cyclodeaminase: FTCD.
- Tetrahydrofolate <=> 10-Formyltetrahydrofolate. L-Methionyl-tRNA + 10-Formyltetrahydrofolate <=> Tetrahydrofolate + N-Formylmethionyl-tRNA (R03940, EC 2.1.2.9). Catalysed by methionyl-tRNA formyltransferase: MTFMT (120931128).
- Tetrahydrofolate <=> 5,10-Methenyltetrahydrofolate. 5'-Phosphoribosylglycinamide + 5,10-Methenyltetrahydrofolate + H2O <=> 5'-Phosphoribosyl-N-formylglycinamide + Tetrahydrofolate (R04326, EC 2.1.2.2). Catalysed by phosphoribosylamine--glycine ligase / phosphoribosylglycinamide formyltransferase / phosphoribosylformylglycinamidine cyclo-ligase: 120927909.
- Folate <=> Tetrahydrofolate. Tetrahydrofolate + 2 NADP+ <=> Folate + 2 NADPH + 2 H+ (R00940, EC 1.5.1.3). Catalysed by dihydrofolate reductase: DHFR, 120932663.
- Dihydrofolate <=> Folate. Dihydrofolate + NADP+ <=> Folate + NADPH + H+ (R02236, EC 1.5.1.3). Catalysed by dihydrofolate reductase: DHFR, 120932663.
- L-Methionine <=> 4-Methylthio-2-oxobutanoic acid. L-Methionine + H2O + Oxygen <=> 4-Methylthio-2-oxobutanoic acid + Ammonia + Hydrogen peroxide (R00648, EC 1.4.3.2). Catalysed by L-amino-acid oxidase: 120915363, 120915364, 120915365, 120915366.
- Methanethiol <=> Hydrogen sulfide. Methanethiol + Oxygen + H2O <=> Hydrogen sulfide + Formaldehyde + Hydrogen peroxide (R01851, EC 1.8.3.4). Catalysed by methanethiol oxidase: 120920954, SELENBP1 (120920956).
- Thiosulfate <=> Sulfite. Thiosulfate + Cyanide ion <=> Sulfite + Thiocyanate (R01931, EC 2.8.1.1). Catalysed by thiosulfate/3-mercaptopyruvate sulfurtransferase: 120945331, 120945332.
- ADP <=> AMP. ADP + H2O <=> AMP + Orthophosphate (R00122, EC 3.6.1.5). Catalysed by apyrase: 120914061, 120914062, ENTPD3, ENTPD1.
- AMP <=> Adenosine. ATP + Adenosine <=> ADP + AMP (R00185, EC 2.7.1.20). Catalysed by adenosine kinase: ADK (120909048).
- Adenosine <=> Adenine. Adenosine + Orthophosphate <=> Adenine + alpha-D-Ribose 1-phosphate (R01561, EC 2.4.2.1). Catalysed by purine-nucleoside phosphorylase: 120917772, 120918681, 120940516; purine-nucleoside/S-methyl-5'-thioadenosine phosphorylase / adenosine deaminase: LACC1.
- AMP <=> Adenine. AMP + Diphosphate <=> Adenine + 5-Phospho-alpha-D-ribose 1-diphosphate (R00190, EC 2.4.2.7). Catalysed by adenine phosphoribosyltransferase: 120922006.
- P1,P4-Bis(5'-adenosyl)tetraphosphate <=> ATP. P1,P4-Bis(5'-adenosyl)tetraphosphate + H2O <=> ATP + AMP (R00184, EC 3.6.1.17). Catalysed by bis(5'-nucleosidyl)-tetraphosphatase: NUDT2 (120925594).
- ATP <=> AMP. ATP + H2O <=> AMP + Diphosphate (R00087, EC 3.6.1.9). Catalysed by ectonucleotide pyrophosphatase/phosphodiesterase family member 1/3: ENPP3, ENPP1.
- ATP <=> 3',5'-Cyclic AMP. ATP <=> 3',5'-Cyclic AMP + Diphosphate (R00089, EC 4.6.1.1). Catalysed by adenylate cyclase 1: ADCY1; adenylate cyclase 3: ADCY3; adenylate cyclase 4: ADCY4; adenylate cyclase 5: ADCY5; adenylate cyclase 6: ADCY6; adenylate cyclase 7: ADCY7; adenylate cyclase 8: ADCY8; adenylate cyclase 9: ADCY9.
- 3',5'-Cyclic AMP <=> AMP. 3',5'-Cyclic AMP + H2O <=> AMP (R00191, EC 3.1.4.17, 3.1.4.53). Catalysed by cAMP-specific phosphodiesterase 4: PDE4C (120916138), 120928642, PDE4A (120933290), PDE4B (120946054); cGMP-inhibited 3',5'-cyclic phosphodiesterase B: PDE3B; dual 3',5'-cyclic-AMP and -GMP phosphodiesterase 11: PDE11A; calcium/calmodulin-dependent 3',5'-cyclic nucleotide phosphodiesterase: PDE1B, PDE1C, PDE1A; cGMP-dependent 3',5'-cyclic phosphodiesterase: PDE2A; high affinity cAMP-specific 3',5'-cyclic phosphodiesterase 7: PDE7B (120937342), PDE7A (120941064); high affinity cAMP-specific and IBMX-insensitive 3',5'-cyclic phosphodiesterase 8: PDE8B (120929458), PDE8A (120931292); cAMP and cAMP-inhibited cGMP 3',5'-cyclic phosphodiesterase 10: PDE10A; cGMP-inhibited 3',5'-cyclic phosphodiesterase A: PDE3A.
- dATP <=> dADP. dATP + Pyruvate <=> dADP + Phosphoenolpyruvate (R01138, EC 2.7.1.40). Catalysed by pyruvate kinase: PKM; pyruvate kinase isozymes R/L: PKLR.
- dADP <=> dAMP. ATP + dAMP <=> ADP + dADP (R01547, EC 2.7.4.3). Catalysed by adenylate kinase: AK8, AK1, AK7, AK2, AK5, AK4; adenylate kinase: AK6; adenylate/nucleoside-diphosphate kinase: AK9.
- dAMP <=> Deoxyadenosine. dAMP + H2O <=> Deoxyadenosine + Orthophosphate (R02088, EC 3.1.3.5, 3.1.3.89). Catalysed by 5'-nucleotidase: NT5C1A, 120933045, 120936309, NT5M, NT5C2; 5'-deoxynucleotidase: HDDC2; 5'-nucleotidase: NT5E.
- Deoxyadenosine <=> Deoxyinosine. Deoxyadenosine + H2O <=> Deoxyinosine + Ammonia (R02556, EC 3.5.4.4). Catalysed by adenosine deaminase: 120918941, ADA; adenosine deaminase CECR1: ADA2.
- Deoxyadenosine <=> Adenine. Deoxyadenosine + Orthophosphate <=> Adenine + 2-Deoxy-D-ribose 1-phosphate (R02557, EC 2.4.2.1). Catalysed by purine-nucleoside phosphorylase: 120917772, 120918681, 120940516.
- dAMP <=> Deoxyadenosine. ATP + Deoxyadenosine <=> ADP + dAMP (R02089, EC 2.7.1.76). Catalysed by deoxycitidine/deoxyadenosine/deoxyguanosine kinase: DCK, 120932441.
- Sulfite <=> Sulfate. Sulfite + Oxygen + H2O <=> Sulfate + Hydrogen peroxide (R00533, EC 1.8.3.1). Catalysed by sulfite oxidase: SUOX (120929528).
- Hydrogen sulfide <=> S-Sulfanylglutathione. Hydrogen sulfide + Glutathione + Quinone <=> S-Sulfanylglutathione + Hydroquinone (R11929, EC 1.8.5.8). Catalysed by eukaryotic sulfide quinone oxidoreductase: SQOR (120931313).
- S-Sulfanylglutathione <=> Sulfite. S-Sulfanylglutathione + Oxygen + H2O <=> Glutathione + Sulfite (R08678, EC 1.13.11.18). Catalysed by sulfur dioxygenase: ETHE1 (120916405).
- Cob(I)yrinate a,c diamide <=> Adenosyl cobyrinate a,c diamide. Cob(I)yrinate a,c diamide + ATP <=> Adenosyl cobyrinate a,c diamide + Triphosphate (R05220, EC 2.5.1.17). Catalysed by cob(I)alamin adenosyltransferase: MMAB.
- 1-(5'-Phosphoribosyl)-5-amino-4-imidazolecarboxamide <=> 5-Amino-4-imidazolecarboxyamide. 1-(5'-Phosphoribosyl)-5-amino-4-imidazolecarboxamide + Diphosphate <=> 5-Amino-4-imidazolecarboxyamide + 5-Phospho-alpha-D-ribose 1-diphosphate (R04378, EC 2.4.2.7). Catalysed by adenine phosphoribosyltransferase: 120922006.
- Hypoxanthine <=> Deoxyinosine. Deoxyinosine + Orthophosphate <=> Hypoxanthine + 2-Deoxy-D-ribose 1-phosphate (R02748, EC 2.4.2.1). Catalysed by purine-nucleoside phosphorylase: 120917772, 120918681, 120940516.
- IMP <=> Hypoxanthine. IMP + Diphosphate <=> Hypoxanthine + 5-Phospho-alpha-D-ribose 1-diphosphate (R01132, EC 2.4.2.8). Catalysed by hypoxanthine phosphoribosyltransferase: HPRT1.
- IMP <=> GMP. IMP + Ammonia + NADP+ <=> GMP + NADPH + H+ (R01134, EC 1.7.1.7). Catalysed by GMP reductase: GMPR (120940738), GMPR2 (120941376).
- Dimethylallyl diphosphate <=> tRNA containing 6-isopentenyladenosine. Dimethylallyl diphosphate + tRNA adenine <=> Diphosphate + tRNA containing 6-isopentenyladenosine (R01122, EC 2.5.1.75). Catalysed by tRNA dimethylallyltransferase: TRIT1 (120926777).
- 3-Methyl-2-oxobutanoic acid <=> [Dihydrolipoyllysine-residue (2-methylpropanoyl)transferase] S-(2-methylpropanoyl)dihydrolipoyllysine. 3-Methyl-2-oxobutanoic acid + Enzyme N6-(lipoyl)lysine <=> [Dihydrolipoyllysine-residue (2-methylpropanoyl)transferase] S-(2-methylpropanoyl)dihydrolipoyllysine + CO2 (R01701, EC 1.2.4.4). Catalysed by 2-oxoisovalerate dehydrogenase E1 component subunit alpha: BCKDHA; 2-oxoisovalerate dehydrogenase E1 component subunit beta: BCKDHB, 120942826.
- 2-Oxobutanoate <=> 2-(alpha-Hydroxypropyl)thiamine diphosphate. 2-Oxobutanoate + Thiamin diphosphate <=> 2-(alpha-Hydroxypropyl)thiamine diphosphate + CO2 (R10996, EC 1.2.4.4). Catalysed by 2-oxoisovalerate dehydrogenase E1 component subunit alpha: BCKDHA; 2-oxoisovalerate dehydrogenase E1 component subunit beta: BCKDHB, 120942826.
- 2-(alpha-Hydroxypropyl)thiamine diphosphate <=> Enzyme N6-(S-propyldihydrolipoyl)lysine. 2-(alpha-Hydroxypropyl)thiamine diphosphate + Enzyme N6-(lipoyl)lysine <=> Enzyme N6-(S-propyldihydrolipoyl)lysine + Thiamin diphosphate (R10997, EC 1.2.4.4). Catalysed by 2-oxoisovalerate dehydrogenase E1 component subunit alpha: BCKDHA; 2-oxoisovalerate dehydrogenase E1 component subunit beta: BCKDHB, 120942826.
- (S)-3-Methyl-2-oxopentanoic acid <=> [Dihydrolipoyllysine-residue (2-methylpropanoyl)transferase] S-(2-methylbutanoyl)dihydrolipoyllysine. (S)-3-Methyl-2-oxopentanoic acid + Enzyme N6-(lipoyl)lysine <=> [Dihydrolipoyllysine-residue (2-methylpropanoyl)transferase] S-(2-methylbutanoyl)dihydrolipoyllysine + CO2 (R04225, EC 1.2.4.4). Catalysed by 2-oxoisovalerate dehydrogenase E1 component subunit alpha: BCKDHA; 2-oxoisovalerate dehydrogenase E1 component subunit beta: BCKDHB, 120942826.
- (S)-2-Methylbutanoyl-CoA <=> [Dihydrolipoyllysine-residue (2-methylpropanoyl)transferase] S-(2-methylbutanoyl)dihydrolipoyllysine. (S)-2-Methylbutanoyl-CoA + Enzyme N6-(dihydrolipoyl)lysine <=> CoA + [Dihydrolipoyllysine-residue (2-methylpropanoyl)transferase] S-(2-methylbutanoyl)dihydrolipoyllysine (R03174, EC 2.3.1.168). Catalysed by 2-oxoisovalerate dehydrogenase E2 component (dihydrolipoyl transacylase): DBT.
- D-Fructose <=> D-Fructose 6-phosphate. ATP + D-Fructose <=> ADP + D-Fructose 6-phosphate (R00760, EC 2.7.1.1). Catalysed by hexokinase: HK3, 120932959, 120947147, 120947148.
- D-Fructose <=> D-Fructose 1-phosphate. ATP + D-Fructose <=> ADP + D-Fructose 1-phosphate (R00866, EC 2.7.1.3). Catalysed by ketohexokinase: KHK (120935941).
- D-Fructose 1-phosphate <=> Glycerone phosphate. D-Fructose 1-phosphate <=> Glycerone phosphate + D-Glyceraldehyde (R02568, EC 4.1.2.13). Catalysed by fructose-bisphosphate aldolase, class I: 120909255, ALDOC, ALDOA.
- alpha-D-Glucose <=> beta-D-Glucose (R01602, EC 5.1.3.3). Catalysed by aldose 1-epimerase: GALM.
- beta-D-Glucose <=> beta-D-Glucose 6-phosphate. ATP + beta-D-Glucose <=> ADP + beta-D-Glucose 6-phosphate (R01600, EC 2.7.1.1, 2.7.1.2). Catalysed by hexokinase: HK3, 120932959, 120947147, 120947148; glucokinase: GCK.
- beta-D-Glucose <=> beta-D-Glucose 6-phosphate. beta-D-Glucose + ADP <=> beta-D-Glucose 6-phosphate + AMP (R09086, EC 2.7.1.147). Catalysed by ADP-dependent glucokinase: ADPGK, 120937505.
- alpha-D-Glucose <=> Dextrin. Dextrin + H2O <=> D-Glucose + Dextrin (R01791, EC 3.2.1.3). Catalysed by maltase-glucoamylase: SI (120936722).
- alpha-D-Glucose 6-phosphate <=> alpha-D-Glucose. alpha-D-Glucose 6-phosphate + H2O <=> alpha-D-Glucose + Orthophosphate (R01788, EC 3.1.3.9). Catalysed by glucose-6-phosphatase: G6PC1 (120918227), G6PC3 (120918435).
- (Man)1 (Ser/Thr)1 <=> (GlcNAc)1 (Man)1 (Ser/Thr)1. UDP-N-acetyl-D-glucosamine + G13027 <=> UDP + G13026 (R07619, EC 2.4.1.-). Catalysed by beta-1,2-N-acetylglucosaminyltransferase: POMGNT1 (120946146).
- (GlcNAc)1 (Man)1 (Ser/Thr)1 <=> (GlcNAc)2 (Man)1 (Ser/Thr)1. UDP-N-acetyl-D-glucosamine + G13026 <=> UDP + G13028 (R07621, EC 2.4.1.-). Catalysed by mannosyl alpha-1,6-glycoprotein beta-1,6-N-acetyl-glucosaminyltransferase, isozyme B: MGAT5B.
- CTP <=> CMP. CTP + H2O <=> CMP + Diphosphate (R00515, EC 3.6.1.9, 3.6.1.-). Catalysed by ectonucleotide pyrophosphatase/phosphodiesterase family member 1/3: ENPP3, ENPP1; putative bifunctional nucleoside triphosphate pyrophosphatase / methyltransferase: ASMTL (120927484).
- CMP <=> Cytidine. CMP + H2O <=> Cytidine + Orthophosphate (R00511, EC 3.1.3.5, 3.1.3.91). Catalysed by 5'-nucleotidase: NT5C1A, 120933045, 120936309, NT5M, NT5C2; 5'-nucleotidase: NT5E; 7-methylguanosine nucleotidase: NT5C3B (120918255), NT5C3A (120940373).
- Cytidine <=> Uridine. Cytidine + H2O <=> Uridine + Ammonia (R01878, EC 3.5.4.5). Catalysed by cytidine deaminase: CDA (120915943).
- Malonate <=> Malonyl-CoA. ATP + Malonate + CoA <=> AMP + Diphosphate + Malonyl-CoA (R12300, EC 6.2.1.76, 6.2.1.-). Catalysed by malonyl-CoA/methylmalonyl-CoA synthetase: ACSF3.
- Uracil <=> Pseudouridine 5'-phosphate. Uracil + D-Ribose 5-phosphate <=> Pseudouridine 5'-phosphate + H2O (R01055, EC 4.2.1.70). Catalysed by pseudouridylate synthase / pseudouridine kinase: 120932901.
- CMP <=> Cytidine. ATP + Cytidine <=> ADP + CMP (R00513, EC 2.7.1.48). Catalysed by uridine kinase: UCK1 (120913996), UCKL1 (120919534), 120935953, UCK2 (120945533).
- CMP <=> Cytidine. UTP + Cytidine <=> UDP + CMP (R00516). Catalysed by uridine kinase: UCK1, UCKL1, 120935953, UCK2.
- CMP <=> Cytidine. GTP + Cytidine <=> GDP + CMP (R00517, EC 2.7.1.48). Catalysed by uridine kinase: UCK1, UCKL1, 120935953, UCK2.
- CMP <=> Cytidine. dATP + Cytidine <=> dADP + CMP (R01548). Catalysed by uridine kinase: UCK1, UCKL1, 120935953, UCK2.
- CMP <=> Cytidine. dGTP + Cytidine <=> dGDP + CMP (R02091). Catalysed by uridine kinase: UCK1, UCKL1, 120935953, UCK2.
- CMP <=> Cytidine. dCTP + Cytidine <=> dCDP + CMP (R02371). Catalysed by uridine kinase: UCK1, UCKL1, 120935953, UCK2.
- CMP <=> Cytidine. dUTP + Cytidine <=> dUDP + CMP (R02372). Catalysed by uridine kinase: UCK1, UCKL1, 120935953, UCK2.
- CTP <=> CDP. CTP + H2O <=> CDP + Orthophosphate (R00569, EC 3.6.1.5). Catalysed by apyrase: 120914061, 120914062, ENTPD3, ENTPD1.
- CDP <=> CMP. ATP + CMP <=> ADP + CDP (R00512, EC 2.7.4.14). Catalysed by UMP-CMP kinase: CMPK1; UMP-CMP kinase 2, mitochondrial: CMPK2.
- CDP <=> CMP. CDP + H2O <=> CMP + Orthophosphate (R00514, EC 3.6.1.5). Catalysed by apyrase: 120914061, 120914062, ENTPD3, ENTPD1.
- UTP <=> UDP. UTP + H2O <=> UDP + Orthophosphate (R00159, EC 3.6.1.5). Catalysed by apyrase: 120914061, 120914062, ENTPD3, ENTPD1.
- dUDP <=> dUMP. ATP + dUMP <=> ADP + dUDP (R02098, EC 2.7.4.9). Catalysed by dTMP kinase: DTYMK.
- dUMP <=> dCMP. dCMP + H2O <=> dUMP + Ammonia (R01663, EC 3.5.4.12). Catalysed by dCMP deaminase: DCTD (120921164).
- L-Lysine + Biotin <=> Biocytin. Biocytin + H2O <=> Biotin + L-Lysine (R01077, EC 3.5.1.12). Catalysed by biotinidase: BTD (120940232).
- D-Proline <=> 1-Pyrroline-2-carboxylate. D-Proline + Oxygen <=> 1-Pyrroline-2-carboxylate + Hydrogen peroxide (R02894, EC 1.4.3.3). Catalysed by D-amino-acid oxidase: DAO.
- Cadaverine <=> 5-Aminopentanal. Cadaverine + H2O + Oxygen <=> 5-Aminopentanal + Ammonia + Hydrogen peroxide (R06740, EC 1.4.3.21). Catalysed by primary-amine oxidase: AOC3 (120918310), 120919504.
- (S)-2,3,4,5-Tetrahydropyridine-2-carboxylate <=> L-Pipecolate. L-Pipecolate + Oxygen <=> (S)-2,3,4,5-Tetrahydropyridine-2-carboxylate + Hydrogen peroxide (R02204, EC 1.5.3.7). Catalysed by sarcosine oxidase / L-pipecolate oxidase: PIPOX.
- L-Serine <=> D-Serine (R00589, EC 5.1.1.18). Catalysed by serine racemase: SRR (120927584).
- L-Serine <=> Dehydroalanine. L-Serine <=> Dehydroalanine + H2O (R00590, EC 4.3.1.17). Catalysed by L-serine/L-threonine ammonia-lyase: SDS.
- L-Serine <=> L-Cysteine. L-Serine + Hydrogen sulfide <=> L-Cysteine + H2O (R00891, EC 4.2.1.22). Catalysed by cystathionine beta-synthase: CBS.
- L-Serine <=> 5,10-Methylenetetrahydromethanopterin. L-Serine + 5,6,7,8-Tetrahydromethanopterin <=> 5,10-Methylenetetrahydromethanopterin + Glycine + H2O (R09099, EC 2.1.2.1). Catalysed by glycine hydroxymethyltransferase: SHMT2, SHMT1.
- Chitin <=> N-Acetyl-D-glucosamine. Chitin + H2O <=> N-Acetyl-D-glucosamine + Chitin (R01206, EC 3.2.1.14). Catalysed by chitinase: 120927192, 120927194, 120927196, 120928309.
- N-Acetyl-D-glucosamine <=> N-Acetyl-D-mannosamine (R01207, EC 5.1.3.8). Catalysed by N-acylglucosamine 2-epimerase: RENBP (120913202).
- Chitin <=> Chitobiose. Chitin + H2O <=> Chitobiose + Chitin (R02334, EC 3.2.1.14). Catalysed by chitinase: 120927192, 120927194, 120927196, 120928309.
- Chitobiose <=> N-Acetyl-D-glucosamine. Chitobiose + H2O <=> 2 N-Acetyl-D-glucosamine (R00022, EC 3.2.1.52). Catalysed by hexosaminidase: 120929744, HEXB.
- Uroporphyrinogen I <=> Coproporphyrinogen I. Uroporphyrinogen I <=> Coproporphyrinogen I + 4 CO2 (R04972, EC 4.1.1.37). Catalysed by uroporphyrinogen decarboxylase: UROD.
- Heme <=> Biliverdin. Heme + 3 [Reduced NADPH---hemoprotein reductase] + 3 Oxygen <=> Biliverdin + CO + Fe2+ + 3 [Oxidized NADPH---hemoprotein reductase] + 3 H2O (R00311, EC 1.14.14.18). Catalysed by heme oxygenase 1: HMOX1 (120945509); heme oxygenase 2: HMOX2 (120943138).
- Heme <=> Cytochrome c. Cytochrome c <=> Apocytochrome c + Heme (R02480, EC 4.4.1.17). Catalysed by cytochrome c heme-lyase: 120945650.
- Heme <=> Heme O. Heme + H2O + trans,trans-Farnesyl diphosphate <=> Heme O + Diphosphate (R07411, EC 2.5.1.141). Catalysed by heme o synthase: 120919091.
- Heme O <=> Heme A. Heme O + H2O + 2 Acceptor <=> Heme A + 2 Reduced acceptor (R07412, EC 1.17.99.9). Catalysed by heme a synthase: COX15 (120946678).
- L-Proline <=> Hydroxyproline. L-Proline + 2-Oxoglutarate + Oxygen <=> Hydroxyproline + Succinate + CO2 (R01252, EC 1.14.11.2). Catalysed by prolyl 4-hydroxylase: P4HA3 (120928881), P4HA2 (120932329), P4HA1 (120947187).
- Hydroxyproline <=> L-1-Pyrroline-3-hydroxy-5-carboxylate. Hydroxyproline + NAD+ <=> L-1-Pyrroline-3-hydroxy-5-carboxylate + NADH + H+ (R03291, EC 1.5.1.2). Catalysed by pyrroline-5-carboxylate reductase: PYCR1, PYCR3.
- Hydroxyproline <=> L-1-Pyrroline-3-hydroxy-5-carboxylate. Hydroxyproline + NADP+ <=> L-1-Pyrroline-3-hydroxy-5-carboxylate + NADPH + H+ (R03293, EC 1.5.1.2). Catalysed by pyrroline-5-carboxylate reductase: PYCR1, PYCR3.
- Hydroxyproline <=> L-1-Pyrroline-3-hydroxy-5-carboxylate. Hydroxyproline + Quinone <=> L-1-Pyrroline-3-hydroxy-5-carboxylate + Hydroquinone (R03295, EC 1.5.5.3). Catalysed by hydroxyproline dehydrogenase: PRODH2 (120943083).
- alpha-D-Ribose 1-phosphate <=> D-Ribose 5-phosphate (R01057, EC 5.4.2.2, 5.4.2.7). Catalysed by phosphoglucomutase: PGM1; phosphoglucomutase / phosphopentomutase: PGM2.
- UMP <=> UTP. UTP + H2O <=> UMP + Diphosphate (R00662, EC 3.6.1.9, 3.6.1.-). Catalysed by ectonucleotide pyrophosphatase/phosphodiesterase family member 1/3: ENPP3, ENPP1; putative bifunctional nucleoside triphosphate pyrophosphatase / methyltransferase: ASMTL.
- UMP <=> Uridine. UMP + H2O <=> Uridine + Orthophosphate (R00963, EC 3.1.3.5). Catalysed by 5'-nucleotidase: NT5C1A, 120933045, 120936309, NT5M, NT5C2; 5'-nucleotidase: NT5E.
- UMP <=> Uridine. UTP + Uridine <=> UDP + UMP (R00967). Catalysed by uridine kinase: UCK1, UCKL1, 120935953, UCK2.
- UMP <=> Uridine. GTP + Uridine <=> GDP + UMP (R00968, EC 2.7.1.48). Catalysed by uridine kinase: UCK1, UCKL1, 120935953, UCK2.
- UMP <=> Uridine. ITP + Uridine <=> IDP + UMP (R00970). Catalysed by uridine kinase: UCK1, UCKL1, 120935953, UCK2.
- UMP <=> Uridine. dGTP + Uridine <=> dGDP + UMP (R01880). Catalysed by uridine kinase: UCK1, UCKL1, 120935953, UCK2.
- UMP <=> Uridine. dTTP + Uridine <=> dTDP + UMP (R02097). Catalysed by uridine kinase: UCK1, UCKL1, 120935953, UCK2.
- UMP <=> Uridine. dCTP + Uridine <=> dCDP + UMP (R02327). Catalysed by uridine kinase: UCK1, UCKL1, 120935953, UCK2.
- UMP <=> Uridine. dUTP + Uridine <=> dUDP + UMP (R02332). Catalysed by uridine kinase: UCK1, UCKL1, 120935953, UCK2.
- Riboflavin <=> FMN. FMN + H2O <=> Riboflavin + Orthophosphate (R00548, EC 3.1.3.2). Catalysed by tartrate-resistant acid phosphatase type 5: ACP5 (120933339); low molecular weight phosphotyrosine protein phosphatase: ACP1; lysosomal acid phosphatase: ACP2 (120917139).
- FAD <=> FMN. FAD + H2O <=> AMP + FMN (R00160, EC 3.6.1.9). Catalysed by ectonucleotide pyrophosphatase/phosphodiesterase family member 1/3: ENPP3, ENPP1.
- Thiamin diphosphate <=> Thiamin monophosphate. Thiamin diphosphate + H2O <=> Thiamin monophosphate + Orthophosphate (R00615, EC 3.6.1.15). Catalysed by nucleoside-triphosphatase: NTPCR.
- Thiamin diphosphate <=> Thiamin triphosphate. Thiamin triphosphate + H2O <=> Thiamin diphosphate + Orthophosphate (R00618, EC 3.6.1.28). Catalysed by thiamine-triphosphatase: THTPA (120941158).
- Thiamin diphosphate <=> Thiamin triphosphate. Thiamin diphosphate + ADP <=> Thiamin triphosphate + AMP (R11319, EC 2.7.4.3). Catalysed by adenylate kinase: AK8, AK1, AK7, AK2, AK5, AK4.
- 1-Phosphatidyl-D-myo-inositol <=> Inositol 1-phosphate. 1-Phosphatidyl-D-myo-inositol + H2O <=> Inositol 1-phosphate + 1,2-Diacyl-sn-glycerol (R03332, EC 3.1.4.11, 4.6.1.13). Catalysed by phosphatidylinositol phospholipase C, gamma-1: PLCG1, 120939772; 1-phosphatidylinositol phosphodiesterase: 120933558; phosphatidylinositol phospholipase C, delta: PLCD3, PLCD1, PLCD4; phosphatidylinositol phospholipase C, beta: PLCB3, PLCB2, PLCB1, PLCB4; phosphatidylinositol phospholipase C, gamma-2: PLCG2; phosphatidylinositol phospholipase C, epsilon: PLCE1; phosphatidylinositol phospholipase C, zeta: PLCZ1; phosphatidylinositol phospholipase C, eta: PLCH2, PLCH1.
- Inositol 1-phosphate <=> myo-Inositol. Inositol 1-phosphate + H2O <=> myo-Inositol + Orthophosphate (R01185, EC 3.1.3.25). Catalysed by myo-inositol-1(or 4)-monophosphatase: IMPA2, IMPA1.
- myo-Inositol + CDP-diacylglycerol <=> 1-Phosphatidyl-D-myo-inositol. CDP-diacylglycerol + myo-Inositol <=> CMP + 1-Phosphatidyl-D-myo-inositol (R01802, EC 2.7.8.11). Catalysed by CDP-diacylglycerol--inositol 3-phosphatidyltransferase: CDIPT (120943059).
- 1-Phosphatidyl-D-myo-inositol <=> 1-Phosphatidyl-1D-myo-inositol 3-phosphate. ATP + 1-Phosphatidyl-D-myo-inositol <=> ADP + 1-Phosphatidyl-1D-myo-inositol 3-phosphate (R03362, EC 2.7.1.137, 2.7.1.154). Catalysed by phosphatidylinositol 3-kinase: PIK3C3 (120926316); phosphatidylinositol-4-phosphate 3-kinase: PIK3C2A (120921978), PIK3C2B (120928434), PIK3C2G (120932788).
- 1-Phosphatidyl-D-myo-inositol <=> 1-Phosphatidyl-1D-myo-inositol 3-phosphate. 1-Phosphatidyl-1D-myo-inositol 3-phosphate + H2O <=> 1-Phosphatidyl-D-myo-inositol + Orthophosphate (R03363, EC 3.1.3.64, 3.1.3.67). Catalysed by myotubularin: MTM1 (120913669); phosphatidylinositol-3,4,5-trisphosphate 3-phosphatase and dual-specificity protein phosphatase PTEN: PTEN (120947094).
- 1-Phosphatidyl-D-myo-inositol <=> 1-Phosphatidyl-1D-myo-inositol 4-phosphate. 1-Phosphatidyl-1D-myo-inositol 4-phosphate + H2O <=> 1-Phosphatidyl-D-myo-inositol + Orthophosphate (R11680, EC 3.1.3.-). Catalysed by phosphatidylinositol 4-phosphatase: SACM1L (120940474); phosphatidylinositol 4-phosphatase: INPP5F (120946775).
- 1-Phosphatidyl-1D-myo-inositol 4-phosphate <=> 1-Phosphatidyl-D-myo-inositol 4,5-bisphosphate. 1-Phosphatidyl-D-myo-inositol 4,5-bisphosphate + H2O <=> 1-Phosphatidyl-1D-myo-inositol 4-phosphate + Orthophosphate (R04404, EC 3.1.3.36). Catalysed by inositol polyphosphate 5-phosphatase INPP5B/F: OCRL (120914628), INPP5B (120926907); inositol polyphosphate 5-phosphatase INPP5E: INPP5E (120913837); synaptojanin: SYNJ1 (120927897), SYNJ2 (120937601).
- 1-Phosphatidyl-1D-myo-inositol 4-phosphate <=> 1-Phosphatidyl-1D-myo-inositol 3,4-bisphosphate. ATP + 1-Phosphatidyl-1D-myo-inositol 4-phosphate <=> ADP + 1-Phosphatidyl-1D-myo-inositol 3,4-bisphosphate (R05795, EC 2.7.1.154). Catalysed by phosphatidylinositol-4-phosphate 3-kinase: PIK3C2A, PIK3C2B, PIK3C2G.
- 1-Phosphatidyl-1D-myo-inositol 3,4-bisphosphate <=> 1-Phosphatidyl-1D-myo-inositol 3-phosphate. 1-Phosphatidyl-1D-myo-inositol 3,4-bisphosphate + H2O <=> 1-Phosphatidyl-1D-myo-inositol 3-phosphate + Orthophosphate (R07299, EC 3.1.3.66). Catalysed by inositol polyphosphate-4-phosphatase: INPP4B, INPP4A.
- (GlcN)1 (Ino-P)1 <=> 6-(alpha-D-glucosaminyl)-1D-myo-inositol. G00144 + H2O <=> 6-(alpha-D-glucosaminyl)-1D-myo-inositol + Phosphatidate (R06623, EC 3.1.4.50). Catalysed by glycosylphosphatidylinositol phospholipase D: GPLD1 (120940771).
- (GlcN)1 (Ino(acyl)-P)1 (Man)3 (EtN)1 (P)1 <=> (GlcN)1 (Ino(acyl)-P)1 (Man)4 (EtN)1 (P)1. Dolichyl phosphate D-mannose + G00149 <=> Dolichyl phosphate + G00140 (R07129, EC 2.4.1.-). Catalysed by GPI mannosyltransferase 4: PIGZ (120936808).
- (GlcN)1 (Ino(acyl)-P)1 (Man)4 (EtN)1 (P)1 <=> (GlcN)1 (Ino(acyl)-P)1 (Man)4 (EtN)2 (P)2. Phosphatidylethanolamine + G00140 <=> 1,2-Diacyl-sn-glycerol + G00141 (R05923, EC 2.7.-.-). Catalysed by GPI ethanolamine phosphate transferase 2/3 subunit F: PIGF; GPI ethanolamine phosphate transferase 3 subunit O: PIGO.
- (GlcN)1 (Ino(acyl)-P)1 (Man)4 (EtN)2 (P)2 <=> (GlcN)1 (Ino(acyl)-P)1 (Man)4 (EtN)3 (P)3. Phosphatidylethanolamine + G00141 <=> 1,2-Diacyl-sn-glycerol + G00151 (R05924, EC 2.7.-.-). Catalysed by GPI ethanolamine phosphate transferase 2/3 subunit F: PIGF; ethanolamine phosphate transferase 2 subunit G: PIGG.
- Menaquinone <=> Menaquinol. Menaquinone + H+ + NADH <=> Menaquinol + NAD+ (R02964, EC 1.6.5.2). Catalysed by NAD(P)H dehydrogenase (quinone): 120917922, 120917933, 120917934.
- 2-Polyprenyl-6-methoxyphenol <=> 2-Polyprenyl-6-methoxy-1,4-benzoquinone. 2-Polyprenyl-6-methoxyphenol + Oxygen <=> 2-Polyprenyl-6-methoxy-1,4-benzoquinone + H2O (R08773, EC 1.14.13.-). Catalysed by 4-hydroxy-3-polyprenylbenzoate 5-hydroxylase / 2-methoxy-6-polyprenylphenol 4-hydroxylase: COQ6.
- 2-Polyprenyl-6-methoxy-1,4-benzoquinone <=> 2-Polyprenyl-3-methyl-6-methoxy-1,4-benzoquinone. 2-Polyprenyl-6-methoxy-1,4-benzoquinone + S-Adenosyl-L-methionine <=> 2-Polyprenyl-3-methyl-6-methoxy-1,4-benzoquinone + S-Adenosyl-L-homocysteine (R08774). Catalysed by 2-methoxy-6-polyprenyl-1,4-benzoquinol methylase: COQ5.
- 2-Polyprenyl-3-methyl-6-methoxy-1,4-benzoquinone <=> 2-Polyprenyl-3-methyl-5-hydroxy-6-methoxy-1,4-benzoquinone. 2-Polyprenyl-3-methyl-6-methoxy-1,4-benzoquinone + Reduced acceptor + Oxygen <=> 2-Polyprenyl-3-methyl-5-hydroxy-6-methoxy-1,4-benzoquinone + Acceptor + H2O (R08775, EC 1.14.13.-). Catalysed by 3-demethoxyubiquinol 3-hydroxylase: COQ7.
- L-Homocysteine <=> L-Methionine. S-Methyl-L-methionine + L-Homocysteine <=> 2 L-Methionine (R11063, EC 2.1.1.10). Catalysed by homocysteine S-methyltransferase: 120926347.
- UDP-glucose <=> D-Glucose 1-phosphate. UDP-glucose + H2O <=> UMP + D-Glucose 1-phosphate (R00287, EC 3.6.1.9). Catalysed by ectonucleotide pyrophosphatase/phosphodiesterase family member 1/3: ENPP3, ENPP1.
- Sucrose <=> D-Glucose + D-Fructose. Sucrose + H2O <=> D-Fructose + D-Glucose (R00801, EC 3.2.1.20). Catalysed by maltase-glucoamylase: SI; lysosomal alpha-glucosidase: 120919155, 120919333; neutral alpha-glucosidase C: GANC (120920982).
- alpha,alpha-Trehalose <=> D-Glucose. alpha,alpha-Trehalose + H2O <=> 2 D-Glucose (R00010, EC 3.2.1.28). Catalysed by alpha,alpha-trehalase: TREH (120915185).
- Cellobiose <=> D-Glucose. Cellobiose + H2O <=> 2 D-Glucose (R00306, EC 3.2.1.21). Catalysed by beta-glucosidase: 120926974; beta-glucosidase: 120924312.
- Cellodextrin <=> Cellobiose. Cellodextrin + (n-2) H2O <=> (n-2) D-Glucose + Cellobiose (R02887, EC 3.2.1.21). Catalysed by beta-glucosidase: 120926974; beta-glucosidase: 120924312.
- beta-D-Glucoside <=> D-Glucose. beta-D-Glucoside + H2O <=> D-Glucose + ROH (R03527, EC 3.2.1.21). Catalysed by beta-glucosidase: 120926974; beta-glucosidase: 120924312.
- UDP-glucuronate <=> D-Glucuronate. UDP-glucuronate + H2O <=> UDP + D-Glucuronate (R08615, EC 2.4.1.17). Catalysed by glucuronosyltransferase: 120915433, 120942718, 120943901, 120944433.
- D-Glucuronolactone <=> D-Glucarate. D-Glucuronolactone + NAD+ + 2 H2O <=> D-Glucarate + NADH + H+ (R02957, EC 1.2.1.3). Catalysed by aldehyde dehydrogenase (NAD+): ALDH16A1, ALDH3A2, ALDH2, ALDH1B1; aldehyde dehydrogenase family 9 member A1: ALDH9A1; aldehyde dehydrogenase family 7 member A1: ALDH7A1.
- L-Arabitol <=> L-Arabinose. L-Arabitol + NAD+ <=> L-Arabinose + NADH + H+ (R01758, EC 1.1.1.21). Catalysed by aldehyde reductase: 120932851, 120932854.
- L-Arabitol <=> L-Arabinose. L-Arabitol + NADP+ <=> L-Arabinose + NADPH + H+ (R01759, EC 1.1.1.21). Catalysed by aldehyde reductase: 120932851, 120932854.
- (GlcNAc)3 (Man)3 (Asn)1 <=> (GlcNAc)3 (LFuc)1 (Man)3 (Asn)1. GDP-L-fucose + G00014 <=> GDP + G10770 (R09319, EC 2.4.1.68). Catalysed by glycoprotein 6-alpha-L-fucosyltransferase: FUT8.
